Lactobacillus sakei strain LK-145 (Tjmoutinho/Lactobacillus), a genome-scale metabolic model of Latilactobacillus sakei: subsystems with one or two reactions
The model file names no subsystems; reactions are grouped by the subsystem or pathway that their identifiers have in BiGG, VMH, KEGG or MetaCyc, so a group may be only a fragment of its pathway.

Biosynthesis of siderophore group nonribosomal peptides
- H2O + Isochorismate => Pyruvate + 2,3-Dihydroxy-2,3-dihydrobenzoate in the cytosol. Isochorismate pyruvate-hydrolase (EC 3.3.2.1), encoded by 1599__SBML_DOT>SBML_DOT__peg_._1797 or 1599__SBML_DOT>SBML_DOT__peg_._24.

glycerol-3-phosphate to cytochrome bo oxidase electron transfer
- Glycerol-3-phosphate + Ubiquinone-8 => Glycerone-phosphate + Ubiquinol-8 in the cytosol. sn-glycerol 3-phosphate:ubiquinone-8 oxidoreductase (EC 1.1.5.3, 1.1.99.5), encoded by 1599__SBML_DOT>SBML_DOT__peg_._1301.
- Glycerol-3-phosphate + 2-Demethylmenaquinone 8 => Glycerone-phosphate + 2-Demethylmenaquinol 8 in the cytosol. anaerobic glycerol-3-phosphate dehydrogenase (EC 1.1.5.3, 1.1.99.5), encoded by 1599__SBML_DOT>SBML_DOT__peg_._1301.

(aminomethyl)phosphonate degradation
- H2O + PPi => 2 Phosphate + H+ in the cytosol. diphosphate phosphohydrolase (EC 3.6.1.1), encoded by 1599__SBML_DOT>SBML_DOT__peg_._967.

Vitamin B6 metabolism
- H2O + NAD + D-Erythrose4-phosphate => NADH + 2 H+ + 4-Phosphoerythronate in the cytosol. D-erythrose 4-phosphate:NAD+ oxidoreductase (EC 1.2.1.72), encoded by 1599__SBML_DOT>SBML_DOT__peg_._1346.
- L-Glutamine + Glyceraldehyde3-phosphate + D-Ribulose5-phosphate => 3 H2O + Phosphate + Pyridoxal phosphate + L-Glutamate + H+ in the cytosol. Pyridoxal 5-phosphate synthase, no gene assigned.

beta-Alanine metabolism
- H2O + N-Acetyl-beta-alanine <=> Acetate + beta-Alanine in the cytosol. N-Acetyl-beta-alanine amidohydrolase (EC 3.5.1.21), encoded by 1599__SBML_DOT>SBML_DOT__peg_._280.

Phosphonate and phosphinate metabolism
- CTP + Ciliatine <=> PPi + H+ + CMPciliatine in the cytosol. CTP:ethanolamine-phosphate cytidylyltransferase (EC 2.7.7.14), encoded by 1599__SBML_DOT>SBML_DOT__peg_._553.

Ascorbate and aldarate metabolism
- D-Mucic acid => H2O + 5-Dehydro-4-deoxy-D-glucarate in the cytosol. galactarate hydro-lyase (5-dehydro-4-deoxy-D-glucarate-forming) (EC 4.2.1.42), encoded by 1599__SBML_DOT>SBML_DOT__peg_._379.
- Phosphate + H+ + GDP-L-galactose <=> GDP + L-Galactose 1-phosphate in the cytosol. rxn07493 (EC 2.7.7.-, 2.7.7.69), encoded by 1599__SBML_DOT>SBML_DOT__peg_._935.

Taurine and hypotaurine metabolism
- ATP + Acetate <=> ADP + Acetylphosphate in the cytosol. ATP:acetate phosphotransferase (EC 2.7.2.1, 2.7.2.15), encoded by 1599__SBML_DOT>SBML_DOT__peg_._1781 or 1599__SBML_DOT>SBML_DOT__peg_._200 or 1599__SBML_DOT>SBML_DOT__peg_._647.
- Phosphate + Acetyl-CoA <=> CoA + Acetylphosphate in the cytosol. acetyl-CoA:phosphate acetyltransferase (EC 2.3.1.8), encoded by 1599__SBML_DOT>SBML_DOT__peg_._601.

Inositol phosphate metabolism
- H2O + Inositol 1-phosphate => Phosphate + L-Inositol in the cytosol. 1D-myo-Inositol 1-phosphate phosphohydrolase (EC 3.1.3.25), encoded by 1599__SBML_DOT>SBML_DOT__peg_._860.
- H2O + Inositol 4-phosphate => Phosphate + L-Inositol in the cytosol. 1D-myo-Inositol 4-phosphate phosphohydrolase (EC 3.1.3.25), encoded by 1599__SBML_DOT>SBML_DOT__peg_._860.

pyruvate fermentation to opines
- H2O + NAD + beta-Alanopine <=> NADH + Pyruvate + H+ + beta-Alanine in the cytosol. N-(D-1-carboxyethyl)-beta-alanine:NAD+ oxidoreductase (beta-alanine-forming) (EC 1.5.1.26), encoded by 1599__SBML_DOT>SBML_DOT__peg_._205 or 1599__SBML_DOT>SBML_DOT__peg_._939.

Phenylalanine metabolism
- NAD + CoA + Acetaldehyde <=> NADH + Acetyl-CoA + H+ in the cytosol. acetaldehyde:NAD+ oxidoreductase (CoA-acetylating) (EC 1.2.1.10), encoded by 1599__SBML_DOT>SBML_DOT__peg_._1562.

Fatty Acid Degradation
- 2 Acetyl-CoA <=> CoA + Acetoacetyl-CoA in the cytosol. Acetyl-CoA:acetyl-CoA C-acetyltransferase (EC 2.3.1.9), encoded by 1599__SBML_DOT>SBML_DOT__peg_._387 or 1599__SBML_DOT>SBML_DOT__peg_._387.
- NAD + 1-Alcohol <=> NADH + H+ + RCHO in the cytosol. primary_alcohol:NAD+ oxidoreductase (EC 1.1.1.1, 1.1.1.71), encoded by 1599__SBML_DOT>SBML_DOT__peg_._1013 or 1599__SBML_DOT>SBML_DOT__peg_._1398 or 1599__SBML_DOT>SBML_DOT__peg_._1562 or 1599__SBML_DOT>SBML_DOT__peg_._165.

L-proline biosynthesis II (from arginine)
- H2O + 2 H+ + Citrulline <=> CO2 + NH3 + Ornithine in the cytosol. L-Citrulline N5-carbamoyldihydrolase (EC 3.5.1.20), encoded by 1599__SBML_DOT>SBML_DOT__peg_._1755.

poly(ribitol phosphate) wall teichoic acid biosynthesis I (B. subtilis)
- UDP-N-acetyl-D-mannosamine + Undecaprenyl diphospho N-acetyl-glucosamine <=> UDP + N-Acetyl-beta-D-mannosaminyl-1,4-N-acetyl-D- glucosaminyldiphosphoundecaprenol in the cytosol. UDP-N-acetyl-D-mannosamine:N-acetyl-beta-D-glucosaminyldiphosphoundecaprenol beta-1,4-N-acetylmannosaminyltransferase (EC 2.4.1.187), encoded by 1599__SBML_DOT>SBML_DOT__peg_._296.

Steroid biosynthesis
- S-Adenosyl-L-methionine + Cycloartenol <=> S-Adenosyl-homocysteine + H+ + 24-Methylenecycloartanol in the cytosol. rxn07312 (EC 2.1.1.41), encoded by 1599__SBML_DOT>SBML_DOT__peg_._938.
- S-Adenosyl-L-methionine + Zymosterol <=> S-Adenosyl-homocysteine + H+ + Fecosterol in the cytosol. S-Adenosyl-L-methionine:zymosterol C-methyltransferase (EC 2.1.1.41), encoded by 1599__SBML_DOT>SBML_DOT__peg_._938.

fructan biosynthesis
- 2 Sucrose <=> D-Glucose + 1F-beta-D-Fructosylsucrose in the cytosol. sucrose:sucrose 1'-beta-D-fructosyltransferase (EC 2.4.1.99), encoded by 1599__SBML_DOT>SBML_DOT__peg_._297.

glycerol degradation I
- Glycerol [cytosol] <=> Glycerol [extracellular]. glycerol transport in/out via diffusion reversible, encoded by 1599__SBML_DOT>SBML_DOT__peg_._1144 or 1599__SBML_DOT>SBML_DOT__peg_._1300 or 1599__SBML_DOT>SBML_DOT__peg_._767.

citrate lyase activation
- ATP + Dephospho-CoA <=> Adenine + 2'-(5''-triphosphoribosyl)-3'-dephospho-CoA in the cytosol. ATP:3'-dephospho-CoA 5-triphosphoribosyltransferase (EC 2.4.2.52, 2.7.8.25), encoded by 1599__SBML_DOT>SBML_DOT__peg_._808.

Sphingolipid metabolism
- Neu5Ac + Cerebroside <=> H2O + GM4 in the cytosol. Acylneuraminyl hydrolase (EC 3.2.1.18), encoded by 1599__SBML_DOT>SBML_DOT__peg_._768.

Clavulanic acid biosynthesis
- L-Arginine + Glyceraldehyde3-phosphate <=> Phosphate + H+ + L-N2-(2-Carboxyethyl)arginine in the cytosol. rxn03762 (EC 2.5.1.66), encoded by 1599__SBML_DOT>SBML_DOT__peg_._241 or 1599__SBML_DOT>SBML_DOT__peg_._818.

Riboflavin metabolism
- ATP + Riboflavin <=> ADP + FMN + H+ in the cytosol. ATP:riboflavin 5'-phosphotransferase (EC 2.7.1.26), encoded by 1599__SBML_DOT>SBML_DOT__peg_._715 and 1599__SBML_DOT>SBML_DOT__peg_._715.
- ATP + FMN => PPi + FAD in the cytosol. ATP:FMN adenylyltransferase (EC 2.7.7.2), encoded by 1599__SBML_DOT>SBML_DOT__peg_._715 and 1599__SBML_DOT>SBML_DOT__peg_._715.

Carbon fixation in photosynthetic organisms
- Sedoheptulose 1,7-bisphosphate <=> Glycerone-phosphate + D-Erythrose4-phosphate in the cytosol. Sedoheptulose 1,7-bisphosphate D-glyceraldehyde-3-phosphate-lyase (EC 4.1.2.-, 4.1.2.13), encoded by 1599__SBML_DOT>SBML_DOT__peg_._342.
- Phosphate + D-fructose-6-phosphate => H2O + Acetylphosphate + D-Erythrose4-phosphate in the cytosol. D-fructose-6-phosphate D-erythrose-4-phosphate-lyase (adding phosphate; acetyl-phosphate-forming) (EC 4.1.2.22), encoded by 1599__SBML_DOT>SBML_DOT__peg_._1655.

Synthesis and degradation of ketone bodies
- H2O + Acetyl-CoA + Acetoacetyl-CoA => CoA + H+ + HMG-CoA in the cytosol. acetyl-CoA:acetoacetyl-CoA C-acetyltransferase (thioester-hydrolysing, carboxymethyl-forming) (EC 2.3.3.10, 4.1.3.5), encoded by 1599__SBML_DOT>SBML_DOT__peg_._389.

Ether lipid metabolism
- CMP + 2 H+ + Plasmenylethanolamine <=> CDPethanolamine + 1-Alkenyl-2-acylglycerol in the cytosol. rxn07261 (EC 2.7.8.1), encoded by 1599__SBML_DOT>SBML_DOT__peg_._1187.
- CDPethanolamine + 1-Alkyl-2-acylglycerol <=> CMP + 2 H+ + 1-Alkyl-2-acylglycerophosphoethanolamine in the cytosol. CDPethanolamine:1-alkyl-2-acylglycerol ethanolaminephosphotransferase (EC 2.7.8.1), encoded by 1599__SBML_DOT>SBML_DOT__peg_._1187.

Lipoic acid metabolism
- ATP + Lipoate <=> PPi + Lipoyl-AMP in the cytosol. ATP:lipoate adenylyltransferase (EC 2.7.7.63), encoded by 1599__SBML_DOT>SBML_DOT__peg_._1004.

superoxide radicals degradation
- 2 H+ + 2 O2- => O2 + H2O2 in the cytosol. Superoxide:superoxide oxidoreductase (EC 1.15.1.1), encoded by 1599__SBML_DOT>SBML_DOT__peg_._1039.

superpathway of chorismate metabolism
- H2O + GTP => Formate + H+ + 7,8-Dihydroneopterin 3'-triphosphate in the cytosol. GTP 7,8-8,9-dihydrolase (EC 3.5.4.16), encoded by 1599__SBML_DOT>SBML_DOT__peg_._840 or (1599__SBML_DOT>SBML_DOT__peg_._1887 or 1599__SBML_DOT>SBML_DOT__peg_._198).
- 1-4-Dihydroxy-2-naphthoate + Farnesylfarnesylgeraniol => CO2 + PPi + 2-Demethylmenaquinol 8 in the cytosol. 1,4-dihydroxy-2-naphthoate octaprenyltransferase (EC 2.5.1.74), no gene assigned.

Lysine degradation
- 2-Oxo-6-aminocaproate => H2O + H+ + delta1-Piperideine-2-carboxylate in the cytosol. 6-Amino-2-oxohexanoate cyclation, no gene assigned.
- H2O + NADP + Lysopine <=> NADPH + Pyruvate + L-Lysine + H+ in the cytosol. N2-(D-1-carboxylethyl)-L-lysine:NADP+ oxidoreductase (L-lysine-forming) (EC 1.5.1.16), encoded by 1599__SBML_DOT>SBML_DOT__peg_._278.

Chloroalkane and chloroalkene degradation
- NAD + trans-3-Chloro-2-propene-1-ol <=> NADH + H+ + 3-Chloroallyl aldehyde in the cytosol. trans-3-Chloro-2-propene-1-ol:NAD+ oxidoreductase (EC 1.1.1.1), encoded by 1599__SBML_DOT>SBML_DOT__peg_._1013 or 1599__SBML_DOT>SBML_DOT__peg_._1398 or 1599__SBML_DOT>SBML_DOT__peg_._1562 or 1599__SBML_DOT>SBML_DOT__peg_._165.
- NAD + cis-3-Chloro-2-propene-1-ol <=> NADH + H+ + cis-3-Chloroallyl aldehyde in the cytosol. cis-3-Chloro-2-propene-1-ol:NAD+ oxidoreductase (EC 1.1.1.1), encoded by 1599__SBML_DOT>SBML_DOT__peg_._1013 or 1599__SBML_DOT>SBML_DOT__peg_._1398 or 1599__SBML_DOT>SBML_DOT__peg_._1562 or 1599__SBML_DOT>SBML_DOT__peg_._165.

Flavone and flavonol biosynthesis
- S-Adenosyl-L-methionine + Apigenin <=> S-Adenosyl-homocysteine + H+ + Acacetin in the cytosol. S-Adenosyl-L-methionine:5,7,4'-trihydroxyflavone 4'-O-methyltransferase (EC 2.1.1.75), encoded by 1599__SBML_DOT>SBML_DOT__peg_._1928.

rubber biosynthesis
- Isopentenyldiphosphate + Farnesyldiphosphate => PPi + H+ + trans,trans,cis-Geranylgeranyl diphosphate in the cytosol. Farnesyl diphosphate:Isopentenyl diphosphate farnesyl cistransferase (EC 2.5.1.-), encoded by 1599__SBML_DOT>SBML_DOT__peg_._682.

Nitrogen metabolism
- H2O + NADP + Nitrite <=> NADPH + H+ + Nitrate in the cytosol. nitrite:NADP+ oxidoreductase (EC 1.7.1.2, 1.7.1.3), encoded by 1599__SBML_DOT>SBML_DOT__peg_._1463.

sophoraflavanone G biosynthesis
- DMAPP + Leachianone G <=> PPi + H+ + Sophoraflavanone G in the cytosol. dimethylallyl-diphosphate:leachianone-G 2''-dimethylallyltransferase (EC 2.5.1.71), encoded by 1599__SBML_DOT>SBML_DOT__peg_._618.

Naphthalene degradation
- NAD + (2-Naphthyl)methanol <=> NADH + H+ + 2-Naphthaldehyde in the cytosol. (2-naphthyl)methanol:NAD+ oxidoreductase (EC 1.1.1.1), encoded by 1599__SBML_DOT>SBML_DOT__peg_._1013 or 1599__SBML_DOT>SBML_DOT__peg_._1398 or 1599__SBML_DOT>SBML_DOT__peg_._1562 or 1599__SBML_DOT>SBML_DOT__peg_._165.
- NAD + 1-Naphthalenemethanol <=> NADH + H+ + 1-Naphthaldehyde in the cytosol. 1-hydroxymethylnaphthalene:NAD+ oxidoreductase (EC 1.1.1.1), encoded by 1599__SBML_DOT>SBML_DOT__peg_._1013 or 1599__SBML_DOT>SBML_DOT__peg_._1398 or 1599__SBML_DOT>SBML_DOT__peg_._1562 or 1599__SBML_DOT>SBML_DOT__peg_._165.

heterolactic fermentation
- NAD + 6-Phospho-D-gluconate <=> NADH + CO2 + D-Ribulose5-phosphate in the cytosol. rxn11040 (EC 1.1.1.343, 1.1.1.44), encoded by 1599__SBML_DOT>SBML_DOT__peg_._1644 or 1599__SBML_DOT>SBML_DOT__peg_._559.

ATP biosynthesis
- ADP [cytosol] + Phosphate [cytosol] + 4 H+ [extracellular] <=> H2O [cytosol] + ATP [cytosol] + 3 H+ [cytosol]. F(1)-ATPase (EC 3.6.3.14, 7.1.2.2), encoded by 1599__SBML_DOT>SBML_DOT__peg_._812 and 1599__SBML_DOT>SBML_DOT__peg_._813 and 1599__SBML_DOT>SBML_DOT__peg_._814 and 1599__SBML_DOT>SBML_DOT__peg_._815 and 1599__SBML_DOT>SBML_DOT__peg_._816.

Geraniol degradation
- 3-Hydroxy-3-(4-methylpent-3-en-1-yl)glutaryl-CoA <=> Acetate + 7-Methyl-3-oxo-6-octenoyl-CoA in the cytosol. 3-hydroxy-3-(4-methylpent-3-en-1-yl)glutaryl-CoA acetate-lyase (7-methyl-3-oxooct-6-enoyl-CoA-forming) (EC 4.1.3.26, 4.1.3.4), encoded by 1599__SBML_DOT>SBML_DOT__peg_._229.

D-Alanine metabolism
- L-Alanine <=> D-Alanine in the cytosol. alanine racemase (EC 5.1.1.1), encoded by 1599__SBML_DOT>SBML_DOT__peg_._255 or 1599__SBML_DOT>SBML_DOT__peg_._1876.
- ATP + 2 D-Alanine => ADP + Phosphate + H+ + Ala-Ala in the cytosol. D-AlanineD-Alanine ligase (ADP-forming) (EC 6.3.2.4), no gene assigned.

Lipopolysaccharide biosynthesis
- CTP + KDO => PPi + H+ + CMP-KDO in the cytosol. CTP:3-deoxy-D-manno-octulosonate cytidylyltransferase (EC 2.7.7.38), encoded by 1599__SBML_DOT>SBML_DOT__peg_._683.

superpathway of methylglyoxal degradation
- D-Lactate + Ubiquinone-8 => Pyruvate + Ubiquinol-8 in the cytosol. D-lactate dehydrogenase (EC 1.1.-.-, 1.1.2.4, 1.1.5.-), encoded by 1599__SBML_DOT>SBML_DOT__peg_._702.

aerobic respiration I (cytochrome c)
- NADH + H+ + Ubiquinone-8 => NAD + Ubiquinol-8 in the cytosol. dihydronicotinamide adenine dinucleotide-coenzyme Q reductase (EC 1.6.5.2, 1.6.5.3, 1.6.5.9), encoded by 1599__SBML_DOT>SBML_DOT__peg_._1631 or 1599__SBML_DOT>SBML_DOT__peg_._1738.

Carotenoid biosynthesis
- Violaxanthin <=> Neoxanthin in the cytosol. violaxanthin-neoxanthin isomerase (epoxide-opening) (EC 5.3.99.9), encoded by 1599__SBML_DOT>SBML_DOT__peg_._1772 or 1599__SBML_DOT>SBML_DOT__peg_._1875.
- 9'-cis-Neoxanthin <=> 9-cis-Violaxanthin in the cytosol. violaxanthin-neoxanthin isomerase (epoxide-opening) (EC 5.3.99.9), encoded by 1599__SBML_DOT>SBML_DOT__peg_._1772 or 1599__SBML_DOT>SBML_DOT__peg_._1875.

Cyanoamino acid metabolism
- (Z)-Phenylacetaldehyde oxime <=> H2O + Benzyl cyanide in the cytosol. (Z)-phenylacetaldehyde-oxime hydro-lyase (EC 4.99.1.7), encoded by 1599__SBML_DOT>SBML_DOT__peg_._255.

Metabolism of xenobiotics by cytochrome P450
- NADH + H+ + Chloral hydrate <=> H2O + NAD + Trichloroethanol in the cytosol. Trichloroethanol:NAD+ oxidoreductase (EC 1.1.1.1), encoded by 1599__SBML_DOT>SBML_DOT__peg_._1013 or 1599__SBML_DOT>SBML_DOT__peg_._1398 or 1599__SBML_DOT>SBML_DOT__peg_._1562 or 1599__SBML_DOT>SBML_DOT__peg_._165.

Glycosphingolipid biosynthesis - ganglio series
- CMP-N-acetylneuraminate + GM3 <=> CMP + H+ + GD3 in the cytosol. CMP-N-acetylneuraminate:alpha-N-acetylneuraminyl-2,3-beta-D-galactoside alpha-2,8-N-acetylneuraminyltransferase (EC 2.4.99.8), encoded by 1599__SBML_DOT>SBML_DOT__peg_._1273.

Benzoate degradation
- H+ + 4-Carboxymuconolactone => CO2 + 3-oxoadipate-enol-lactone in the cytosol. 4-Carboxymuconolactone carboxy-lyase (EC 4.1.1.44), encoded by 1599__SBML_DOT>SBML_DOT__peg_._750.
- H2O + NAD + CO2 + Quinol => NADH + O2 + 2 H+ + 4-Hydroxybenzoate in the cytosol. 4-hydroxybenzoate,NADH:oxygen oxidoreductase (1-hydroxylating, decarboxylating) (EC 1.14.13.64), no gene assigned.

Zeatin biosynthesis
- ATP + DMAPP <=> PPi + H+ + Isopentenyl-ATP in the cytosol. 2-Isopentenyl-diphosphate:ATP delta2-isopentenyltransferase (EC 2.5.1.-, 2.5.1.112), encoded by 1599__SBML_DOT>SBML_DOT__peg_._842.
- ADP + DMAPP <=> PPi + H+ + Isopentenyl-ADP in the cytosol. 2-Isopentenyl-diphosphate:ADP delta2-isopentenyltransferase (EC 2.5.1.-, 2.5.1.112), encoded by 1599__SBML_DOT>SBML_DOT__peg_._842.

Drug metabolism - other enzymes
- PRPP + 5-FU <=> PPi + 5-Fluorouridine monophosphate in the cytosol. 5-fluorouridine monophosphate:diphosphate phospho-alpha-D-ribosyl-transferase (EC 2.4.2.10), encoded by 1599__SBML_DOT>SBML_DOT__peg_._1292.
- H2O + H+ + 5'-Deoxy-5-fluorocytidine <=> NH3 + Doxifluridine in the cytosol. 5'-deoxy-5-fluorocytidine aminohydrolase (EC 3.5.4.5), encoded by 1599__SBML_DOT>SBML_DOT__peg_._1276.

C5-Branched dibasic acid metabolism
- CO2 + 2-Oxobutyrate <=> H+ + Methyloxaloacetate in the cytosol. methyloxaloacetate carboxy-lyase (2-oxobutanoate-forming) (EC 4.1.1.3), encoded by 1599__SBML_DOT>SBML_DOT__peg_._1030.

Tyrosine metabolism
- O2 + 2 p-hydroxyphenylpyruvate <=> 2 CO2 + 2 4-Hydroxyphenylacetate in the cytosol. 4-Hydroxyphenylpyruvate:oxygen oxidoreductase (decarboxylating) (EC 1.2.3.13), encoded by 1599__SBML_DOT>SBML_DOT__peg_._45 or 1599__SBML_DOT>SBML_DOT__peg_._752.
- NAD + 3,4-Dihydroxyphenylethyleneglycol <=> NADH + H+ + 3,4-Dihydroxymandelaldehyde in the cytosol. 3,4-Dihydroxyphenylethyleneglycol:NAD+ oxidoreductase (EC 1.1.1.1), encoded by 1599__SBML_DOT>SBML_DOT__peg_._1013 or 1599__SBML_DOT>SBML_DOT__peg_._1398 or 1599__SBML_DOT>SBML_DOT__peg_._1562 or 1599__SBML_DOT>SBML_DOT__peg_._165.

sedoheptulose bisphosphate bypass
- ATP + Sedoheptulose7-phosphate <=> ADP + H+ + Sedoheptulose 1,7-bisphosphate in the cytosol. ATP:Sedoheptulose 7-phosphate 1-phosphotransferase (EC 2.7.1.11), encoded by 1599__SBML_DOT>SBML_DOT__peg_._906 or 1599__SBML_DOT>SBML_DOT__peg_._70.

pentose phosphate pathway (oxidative branch) I
- NADP + D-glucose-6-phosphate <=> NADPH + H+ + 6-phospho-D-glucono-1-5-lactone in the cytosol. D-glucose-6-phosphate:NADP+ 1-oxidoreductase (EC 1.1.1.363, 1.1.1.49), encoded by 1599__SBML_DOT>SBML_DOT__peg_._1560.

Monoterpenoid biosynthesis
- H2O + Geranyldiphosphate <=> PPi + H+ + Linalool in the cytosol. geranyl-diphosphate diphosphate-lyase [(3R)-linalool-forming] (EC 4.2.3.26), encoded by 1599__SBML_DOT>SBML_DOT__peg_._784.

superpathway of pentose and pentitol degradation
- D-Arabinonate <=> H2O + 2-Dehydro-3-deoxy-D-xylonate in the cytosol. D-Arabinonate hydro-lyase (EC 4.2.1.5), encoded by 1599__SBML_DOT>SBML_DOT__peg_._1709.

enterobacterial common antigen biosynthesis
- UDP-N-acetylglucosamine + Undecaprenylphosphate => UMP + Undecaprenyl diphospho N-acetyl-glucosamine in the cytosol. UDP-N-acetyl-D-glucosamine:undecaprenyl-phosphate N-acetyl-D-glucosamine phosphotransferase (EC 2.7.8.33), no gene assigned.

L-leucine degradation I
- NAD + CoA + 4MOP => NADH + CO2 + Isovaleryl-CoA in the cytosol. 4-methyl-2-oxopentanoate:NAD+ oxidoreductase (CoA-mehtylpropanoylating) (EC 1.2.1.25), no gene assigned.

glycine betaine biosynthesis IV (from glycine)
- S-Adenosyl-homocysteine + H+ + Dimethylglycine => S-Adenosyl-L-methionine + Sarcosine in the cytosol. S-adenosyl-L-methionine:sarcosine N-methyltransferase (EC 2.1.1.-, 2.1.1.156, 2.1.1.157), no gene assigned.